28135.5 (emmamglass/Bacterial_Pathogens_GENRE_Database): Glutathione metabolism
Organism: Segatella oris
8 reactions and 8 genes.
The model file names no subsystems; reactions are grouped by the subsystem or pathway that their identifiers have in BiGG, VMH, KEGG or MetaCyc, so a group may be only a fragment of its pathway.
The model names genes by KEGG entries, such as hpaz:K756_11830. These are probably homologs, not this organism's own genes.

1. (5-Glutamyl)-peptide:amino-acid 5-glutamyltransferase (rxn11997_c), EC 2.3.2.2
   R-S-Glutathione + H2O <-> R-S-Cysteinylglycine + L-Glutamate  (cytosol)
   Genes: hpaz:K756_11830

2. Glutathione Gamma-Glutamylaminopeptidase (rxn33431_c), EC 2.3.2.2, 3.4.19.13
   H2O + GSH <-> L-Glutamate + Cys-Gly  (cytosol)
   Genes: hpaz:K756_11830

3. L-cysteinylglycine dipeptidase (rxn32991_c), EC 3.4.11.1, 3.4.11.2, 3.4.11.23
   Cys-Gly + H2O <-> Glycine + L-Cysteine  (cytosol)
   Genes: tid:Thein_1728 or poc:NCTC13071_00239 or poc:NCTC13071_01404

4. Cytosol Aminopeptidase (rxn31689_c), EC 3.4.11.1, 3.4.11.2, 3.4.11.23
   R-S-Cysteinylglycine + H2O <-> R-S-Alanine + Glycine  (cytosol)
   Genes: tid:Thein_1728 or poc:NCTC13071_00239 or poc:NCTC13071_01404

5. Glutathione:L-Amino-Acid 5-Glutamyltransferase (rxn05952_c), EC 2.3.2.2
   L-Amino acid + GSH <-> (5-L-Glutamyl)-L-amino acid + Cys-Gly  (cytosol)
   Genes: hpaz:K756_11830

6. GLUTATHIONE PEROXIDASE 6 (rxn33349_c), EC 1.11.1.9
   H2O2 + 2 GSH -> 2 H2O + Oxidized glutathione  (cytosol)
   Genes: poc:NCTC13071_00275 or bhf:C3V43_06810 or nde:NIDE1235

7. gamma-L-Glutamyl-L-cysteinyl-glycine:spermidine ligase (ADP-forming) (rxn01403_c), EC 6.3.1.8, 6.3.1.9
   Spermidine + ATP + GSH -> Glutathionylspermidine + ADP + Phosphate + H+  (cytosol)
   Genes: zal:AZF00_15680

8. gamma-L-Glutamyl-L-cysteinyl-glycine:spermidine amidase (rxn01404_c), EC 3.5.1.-, 3.5.1.78
   H2O + Glutathionylspermidine <-> GSH + Spermidine  (cytosol)
   Genes: zal:AZF00_15680

Genes: poc:NCTC13071_00275, bhf:C3V43_06810, nde:NIDE1235, tid:Thein_1728, poc:NCTC13071_00239, poc:NCTC13071_01404, zal:AZF00_15680, hpaz:K756_11830